FRUCTOSE AND MANNOSE METABOLISM in an organism or community that the file does not name
Subsystem of iCHO2101 (LewisLabUCSD/iCHO3K), a genome-scale metabolic model of an organism or community that the file does not name. It holds 28 reactions and 44 genes.

reaction | equation | compartment | EC | gene rule | PMID
r0208: GTP:alpha-D-mannose-1-phosphate guanylyltransferase Fructose and mannose metabolism EC:2.7.7.13 | H+ + D-Mannose 1-phosphate + GTP -> GDP-alpha-D-mannose(2-) + Diphosphate(3-) | cytosol | - | (100760573) or ((100760573) and (100765276)) | -
GMAND: GDP-D-mannose dehydratase | GDP-alpha-D-mannose(2-) -> H2O + GDP-4-dehydro-6-deoxy-alpha-D-mannose(2-) | cytosol | 4.2.1.47 | 100689436 | -
GFUCS: GDP-L-fucose synthase | H+ + NADPH(-4) + GDP-4-dehydro-6-deoxy-alpha-D-mannose(2-) -> NADP(-3) + GDP-L-fucose(2-) | cytosol | 1.1.1.271 | 100689348 | -
F1PGT: fucose-1-phosphate guanylyltransferase | H+ + GTP + L-Fucose 1-phosphate <-> Diphosphate(3-) + GDP-L-fucose(2-) | cytosol | 2.7.7.30 | 100769105 | -
BiGGRxn37 | H+ + ATP(4-) + D-Glycero-D-manno-heptose 1-phosphate <-> Diphosphate(3-) + ADP-D-glycero-D-manno-heptose | cytosol | - | (100751096) or (100752018) or (100754280) or (100755501) or (100757066) or (100758099) or (100758244) or (100758378) or (100758493) or (100762233) or (100764158) or (100769107) or (100773935) or (100774671) or (100774890) or (100774965) or (103163165) | -
PMANM: phosphomannomutase | D-Mannose 1-phosphate <-> D-Mannose 6-phosphate | cytosol | 5.4.2.8 | 100765196 | -
MAN6PI: mannose-6-phosphate isomerase | D-Mannose 6-phosphate <-> D-Fructose 6-phosphate | cytosol | 5.3.1.8 | 100764596 | -
PFK26: 6-phosphofructo-2-kinase | ATP(4-) + D-Fructose 6-phosphate -> H+ + ADP(3-) + beta-D-fructofuranose 2,6-bisphosphate(4-) | cytosol | 2.7.1.105 | (100754096) or (100762756) or (100761571) or (100768313) | -
FBP26: Fructose-2,6-bisphosphate 2-phosphatase | H2O + beta-D-fructofuranose 2,6-bisphosphate(4-) -> phosphate + D-Fructose 6-phosphate | cytosol | 3.1.3.46 | (100754096) or (100762756) or (100761571) or (100768313) or (100771835) | -
r0191: UTP:D-fructose-6-phosphate 1-phosphotransferase EC:2.7.1.11 | UTP + D-Fructose 6-phosphate -> H+ + UDP + D-Fructose 1,6-bisphosphate | cytosol | - | - | -
FK: Fucokinase | ATP(4-) + L-fucose -> H+ + ADP(3-) + L-Fucose 1-phosphate | cytosol | 2.7.1.52 | 100752219 | -
HEX4: hexokinase (D-mannose:ATP) | ATP(4-) + D-Mannose -> H+ + ADP(3-) + D-Mannose 6-phosphate | cytosol | 2.7.1.1, 2.7.1.7 | (100763110) or (100765413) or (100765703) or (100772205) or (100765901) | -
MAN1PT2: mannose-1-phosphate guanylyltransferase (GDP) | H+ + GDP + D-Mannose 1-phosphate -> phosphate + GDP-alpha-D-mannose(2-) | cytosol | 2.7.7.22 | (100765276) or (100760573) | -
r0360: Glycolysis / Glyconeogenesis EC:2.7.1.1 | D-Mannose + ITP(3-) -> H+ + D-Mannose 6-phosphate + IDP(3-) | cytosol | 2.7.1.1 | - | -
r0361: Glycolysis / Glyconeogenesis EC:2.7.1.1 | D-Mannose + dATP -> H+ + D-Mannose 6-phosphate + dADP | cytosol | 2.7.1.1 | - | -
RE0864C: RE0864 | ATP(4-) + 1-deoxy-1-(N6-lysino)-D-fructose -> H+ + ADP(3-) + fructoselysine 3-phosphate | cytosol | - | - | -
RE0875C: RE0875 | ATP(4-) + fructoseglycine -> H+ + ADP(3-) + fructoseglycine ketone 3-phosphate | cytosol | - | - | -
RE1508C: RE1508 | ATP(4-) + D-Mannose 1-phosphate -> H+ + ADP(3-) + D-Mannose 1,6-bisphosphate | cytosol | - | - | -
TRIOK: triokinase | ATP(4-) + D-Glyceraldehyde -> H+ + ADP(3-) + Glyceraldehyde 3-phosphate | cytosol | 2.7.1.28 | 100765605 | -
FBA2: D-Fructose 1-phosphate D-glyceraldehyde-3-phosphate-lyase | D-Fructose 1-phosphate <-> Dihydroxyacetone phosphate + D-Glyceraldehyde | cytosol | 4.1.2.13 | (100771717) or (103159994) or (100755179) or (100760749) | -
SBTR: D-sorbitol reductase | H+ + NADPH(-4) + D-glucose -> NADP(-3) + D-glucitol | cytosol | 1.1.1.19, 1.1.1.2, 1.1.1.21 | (100689106) or (100751272) | -
SBTD_D2: D-sorbitol dehydrogenase (D-fructose producing) | NAD(1-) + D-glucitol -> H+ + NADH(2-) + D-Fructose | cytosol | 1.1.1.14, 1.1.1.15 | 100751427 | -
HEX7: hexokinase (D-fructose:ATP) | ATP(4-) + D-Fructose -> H+ + ADP(3-) + D-Fructose 6-phosphate | cytosol | 2.7.1.1, 2.7.1.4 | (100763110) or (100765413) or (100772205) or (100765901) or (100765703) | -
KHK: ketohexokinase | ATP(4-) + D-Fructose -> H+ + ADP(3-) + D-Fructose 1-phosphate | cytosol | 2.7.1.3 | 100763359 | -
r0357: Glycolysis / Glyconeogenesis EC:2.7.1.1 | D-Fructose + ITP(3-) -> H+ + D-Fructose 6-phosphate + IDP(3-) | cytosol | - | - | -
r0358: Glycolysis / Glyconeogenesis EC:2.7.1.1 | D-Fructose + dATP -> H+ + D-Fructose 6-phosphate + dADP | cytosol | - | - | -
RE1342C: RE1342 | NAD(1-) + D-glucitol <-> H+ + NADH(2-) + D-glucose | cytosol | 1.1.1.21 | - | -
RE2782C: RE2782 | ATP(4-) + D-glucitol -> H+ + ADP(3-) + sorbitol 3-phosphate | cytosol | - | - | -